One subsystem of blankName (saracardoso/Metabolic_Models), a genome-scale metabolic model of Homo sapiens: 242 reactions (part 1 of 2).

- 2 H2O + Alanyl-Arginyl-Cysteine → alanine + arginine + cysteine in the cytosol. Metabolism (Formation/Degradation) of AlaArgCys, no gene assigned. Closed in the default model.
- arginine + D-alanyl-D-alanine → H2O + Arginyl-Alanyl-Alanine in the cytosol. Metabolism (Formation/Degradation) of ArgAlaAla, no gene assigned. MetaNetX MNXR154704. Closed in the default model.
- arginine + Glycyl-Glycine → H2O + Arginyl-Glycyl-Glycine in the cytosol. Metabolism (Formation/Degradation) of ArgGlyGly, no gene assigned. Closed in the default model.
- 2 H2O + Alanyl-Arginyl-Glycine → alanine + arginine + glycine in the cytosol. Metabolism (Formation/Degradation) of AlaArgGly, no gene assigned. Closed in the default model.
- 2 H2O + Alanyl-Asparaginyl-Leucine → alanine + asparagine + leucine in the cytosol. Metabolism (Formation/Degradation) of AlaAsnLeu, no gene assigned. Closed in the default model.
- 2 H2O + Glutaminyl-Asparaginyl-Glutamine ⇌ asparagine + 2 glutamine in the cytosol. Metabolism (Formation/Degradation) of GlnAsnGln, no gene assigned.
- 2 H2O + Alanyl-Glycyl-Lysine → alanine + glycine + lysine in the cytosol. Metabolism (Formation/Degradation) of AlaGlyLys, no gene assigned. Closed in the default model.
- 2 H2O + Alanyl-Histidyl-Alanine → 2 alanine + histidine in the cytosol. Metabolism (Formation/Degradation) of AlaHisAla, no gene assigned. Closed in the default model.
- 2 H2O + Alanyl-Lysine-Threonine → alanine + lysine + threonine in the cytosol. Metabolism (Formation/Degradation) of AlaLysThr, no gene assigned. Closed in the default model.
- 2 H2O + Arginyl-Alanine-Phenylalanine → alanine + arginine + phenylalanine in the cytosol. Metabolism (Formation/Degradation) of ArgAlaPhe, no gene assigned. Closed in the default model.
- 2 H2O + Arginyl-Alanyl-Threonine → alanine + arginine + threonine in the cytosol. Metabolism (Formation/Degradation) of ArgAlaThr, no gene assigned. Closed in the default model.
- H2O + Arginyl-Arginine → 2 arginine in the cytosol. Metabolism (Formation/Degradation) of ArgArg, no gene assigned. Closed in the default model.
- 2 H2O + Arginyl-Arginyl-Lysine → 2 arginine + lysine in the cytosol. Metabolism (Formation/Degradation) of ArgArgLys, no gene assigned. Closed in the default model.
- 2 H2O + Arginyl-Arginyl-Metheonine → 2 arginine + methionine in the cytosol. Metabolism (Formation/Degradation) of ArgArgMet, no gene assigned. Closed in the default model.
- 2 H2O + Arginyl-Cystinyl-Glycine → arginine + cysteine + glycine in the cytosol. Metabolism (Formation/Degradation) of ArgCysGly, no gene assigned. Closed in the default model.
- 2 H2O + Arginyl-Cystinyl-Serine → arginine + cysteine + serine in the cytosol. Metabolism (Formation/Degradation) of ArgCysSer, no gene assigned. Closed in the default model.
- 2 H2O + Arginyl-Glutamyl-Glutamate → arginine + 2 glutamate in the cytosol. Metabolism (Formation/Degradation) of ArgGluGlu, no gene assigned. Closed in the default model.
- 2 H2O + Arginyl-Glutamyl-Proline → arginine + glutamate + proline in the cytosol. Metabolism (Formation/Degradation) of ArgGluPro, no gene assigned. Closed in the default model.
- 2 H2O + Arginyl-Histidyl-Threonine → arginine + histidine + threonine in the cytosol. Metabolism (Formation/Degradation) of ArgHisThr, no gene assigned. Closed in the default model.
- 2 H2O + Arginyl-Leucyl-Phenylalanine → arginine + leucine + phenylalanine in the cytosol. Metabolism (Formation/Degradation) of ArgLeuPhe, no gene assigned. Closed in the default model.
- 2 H2O + Arginyl-Lysyl-Aspartate → arginine + aspartate + lysine in the cytosol. Metabolism (Formation/Degradation) of ArgLysAsp, no gene assigned. Closed in the default model.
- 2 H2O + Arginyl-Phenylalanine-Arginine → 2 arginine + phenylalanine in the cytosol. Metabolism (Formation/Degradation) of ArgPheArg, no gene assigned. Closed in the default model.
- 2 H2O + Arginyl-Prolyl-Methionine → arginine + methionine + proline in the cytosol. Metabolism (Formation/Degradation) of ArgProMet, no gene assigned. Closed in the default model.
- 2 H2O + Arginyl-Prolyl-Threonine → arginine + proline + threonine in the cytosol. Metabolism (Formation/Degradation) of ArgProThr, no gene assigned. Closed in the default model.
- 2 H2O + Arginyl-Seryl-Serine → arginine + 2 serine in the cytosol. Metabolism (Formation/Degradation) of ArgSerSer, no gene assigned. Closed in the default model.
- 2 H2O + Argtyrval → arginine + tyrosine + valine in the cytosol. Metabolism (Formation/Degradation) of ArgtyrVal, no gene assigned. Closed in the default model.
- 2 H2O + Arginyl-Valyl-Cysteine → arginine + cysteine + valine in the cytosol. Metabolism (Formation/Degradation) of ArgValCys, no gene assigned. Closed in the default model.
- 2 H2O + Arginyl-Valyl-Tryptophan → arginine + tryptophan + valine in the cytosol. Metabolism (Formation/Degradation) of ArgValTrp, no gene assigned. Closed in the default model.
- tryptophan + Glycylleucine → H2O + Tryptophanyl-Glycyl-Leucine in the cytosol. Metabolism (Formation/Degradation) of TrpGlyLeu, no gene assigned. Closed in the default model.
- tryptophan + Glycyl-Phenylalanine → H2O + Tryptophanyl-Glycyl-Phenylalanine in the cytosol. Metabolism (Formation/Degradation) of TrpGlyPhe, no gene assigned. Closed in the default model.
- tryptophan + L-Prolinylglycine → H+ + H2O + Tryptophanyl-Prolyl-Glycine in the cytosol. Metabolism (Formation/Degradation) of TrpProGly, no gene assigned. Closed in the default model.
- 2 H2O + Asparaginyl-Asparaginyl-Arginine → arginine + 2 asparagine in the cytosol. Metabolism (Formation/Degradation) of AsnAsnArg, no gene assigned. Closed in the default model.
- 2 H2O + Asparaginyl-Cysteinyl-Cysteine → asparagine + 2 cysteine in the cytosol. Metabolism (Formation/Degradation) of AsnCysCys, no gene assigned. Closed in the default model.
- 2 H2O + Asparaginyl-Methionyl-Proline → asparagine + methionine + proline in the cytosol. Metabolism (Formation/Degradation) of AsnMetPro, no gene assigned. Closed in the default model.
- 2 H2O + Asparaginyl-Phenylalanyl-Aspartate → asparagine + aspartate + phenylalanine in the cytosol. Metabolism (Formation/Degradation) of AsnPheAsp, no gene assigned. Closed in the default model.
- 2 H2O + Asparaginyl-Phenylalanyl-Cysteine → asparagine + cysteine + phenylalanine in the cytosol. Metabolism (Formation/Degradation) of AsnPheCys, no gene assigned. Closed in the default model.
- 2 H2O + Asparaginyl-Tyrosyl-Glycine → asparagine + glycine + tyrosine in the cytosol. Metabolism (Formation/Degradation) of AsntyrGly, no gene assigned. Closed in the default model.
- 2 H2O + Asparaginyl-Tyrosyl-Phenylalanine → asparagine + phenylalanine + tyrosine in the cytosol. Metabolism (Formation/Degradation) of AsntyrPhe, no gene assigned. Closed in the default model.
- 2 H2O + Asparaginyl-Tyrosyl-Threonine → asparagine + threonine + tyrosine in the cytosol. Metabolism (Formation/Degradation) of AsntyrThr, no gene assigned. Closed in the default model.
- 2 H2O + Asparaginyl-Alanyl-Arginine → alanine + arginine + aspartate in the cytosol. Metabolism (Formation/Degradation) of AspAlaArg, no gene assigned. Closed in the default model.
- 2 H2O + Aspartyl-Asparaginyl-Glutamate → asparagine + aspartate + glutamate in the cytosol. Metabolism (Formation/Degradation) of AspAsnGlu, no gene assigned. Closed in the default model.
- H2O + Aspartyl-Glutamate → aspartate + glutamate in the cytosol. Metabolism (Formation/Degradation) of AspGlu, no gene assigned. Closed in the default model.
- 2 H2O + Aspartyl-Glutamyl-Proline → aspartate + glutamate + proline in the cytosol. Metabolism (Formation/Degradation) of AspGluPro, no gene assigned. Closed in the default model.
- 2 H2O + Aspartyl-Glutamyl-Tryptophan → aspartate + glutamate + tryptophan in the cytosol. Metabolism (Formation/Degradation) of AspGluTrp, no gene assigned. Closed in the default model.
- 2 H2O + Aspartyl-Histidyl-Cysteine → aspartate + cysteine + histidine in the cytosol. Metabolism (Formation/Degradation) of AspHisCys, no gene assigned. Closed in the default model.
- 2 H2O + Aspartyl-Histidyl-Proline → aspartate + histidine + proline in the cytosol. Metabolism (Formation/Degradation) of AspHisPro, no gene assigned. Closed in the default model.
- 2 H2O + Aspartyl-Lysyl-Glutamate → aspartate + glutamate + lysine in the cytosol. Metabolism (Formation/Degradation) of AspLysGlu, no gene assigned. Closed in the default model.
- 2 H2O + Aspartyl-Lysyl-Histidine → aspartate + histidine + lysine in the cytosol. Metabolism (Formation/Degradation) of AspLysHis, no gene assigned. Closed in the default model.
- 2 H2O + Aspartyl-Methionyl-Aspartate → 2 aspartate + methionine in the cytosol. Metabolism (Formation/Degradation) of AspMetAsp, no gene assigned. Closed in the default model.
- 2 H2O + Aspartyl-Prolyl-Lysine → aspartate + lysine + proline in the cytosol. Metabolism (Formation/Degradation) of AspProLys, no gene assigned. Closed in the default model.
- 2 H2O + Aspartyl-Valyl-Asparagine → asparagine + aspartate + valine in the cytosol. Metabolism (Formation/Degradation) of AspValAsn, no gene assigned. Closed in the default model.
- 2 H2O + Cystyl-Asparaginyl-Methionine → asparagine + cysteine + methionine in the cytosol. Metabolism (Formation/Degradation) of CysAsnMet, no gene assigned. Closed in the default model.
- 2 H2O + Cystyl-Aspartyl-Phenylalanine → aspartate + cysteine + phenylalanine in the cytosol. Metabolism (Formation/Degradation) of CysAspPhe, no gene assigned. Closed in the default model.
- H2O + Cystyl-Cysteine → 2 cysteine in the cytosol. Metabolism (Formation/Degradation) of CysCys, no gene assigned. Closed in the default model.
- 2 H2O + Cystyl-Glutaminyl-Methionine → cysteine + glutamine + methionine in the cytosol. Metabolism (Formation/Degradation) of CysGlnMet, no gene assigned. Closed in the default model.
- 2 H2O + Cystyl-Glutamyl-Histidine → cysteine + glutamate + histidine in the cytosol. Metabolism (Formation/Degradation) of CysGluHis, no gene assigned. Closed in the default model.
- 2 H2O + Cystyl-Glutamyl-Tryptophan → cysteine + glutamate + tryptophan in the cytosol. Metabolism (Formation/Degradation) of CysGluTrp, no gene assigned. Closed in the default model.
- 2 H2O + Cystyl-Leucyl-Threonine → cysteine + leucine + threonine in the cytosol. Metabolism (Formation/Degradation) of CysLeuThr, no gene assigned. Closed in the default model.
- 2 H2O + Cystyl-Seryl-Methionine → cysteine + methionine + serine in the cytosol. Metabolism (Formation/Degradation) of CysSerMet, no gene assigned. Closed in the default model.
- 2 H2O + Cystyl-Tyrosyl-Asparagine → asparagine + cysteine + tyrosine in the cytosol. Metabolism (Formation/Degradation) of CystyrAsn, no gene assigned. Closed in the default model.
- 2 H2O + Glutaminyl-Histidyl-Histidine → glutamine + 2 histidine in the cytosol. Metabolism (Formation/Degradation) of GlnHisHis, no gene assigned. Closed in the default model.
- 2 H2O + Glutaminyl-Histidyl-Lysine → glutamine + histidine + lysine in the cytosol. Metabolism (Formation/Degradation) of GlnHisLys, no gene assigned. Closed in the default model.
- 2 H2O + Glutaminyl-Lysyl-Lysine → glutamine + 2 lysine in the cytosol. Metabolism (Formation/Degradation) of GlnLysLys, no gene assigned. Closed in the default model.
- 2 H2O + Glutaminyl-Lysyl-Tryptophan → glutamine + lysine + tryptophan in the cytosol. Metabolism (Formation/Degradation) of GlnLysTrp, no gene assigned. Closed in the default model.
- 2 H2O + Glutaminyl-Prolyl-Glutamate → glutamate + glutamine + proline in the cytosol. Metabolism (Formation/Degradation) of GlnProGlu, no gene assigned. Closed in the default model.
- 2 H2O + Glutaminyl-Tryptophanyl-Glutamate → glutamate + glutamine + tryptophan in the cytosol. Metabolism (Formation/Degradation) of GlnTrpGlu, no gene assigned. Closed in the default model.
- 2 H2O + Glutaminyl-Tyrosyl-Leucine → glutamine + leucine + tyrosine in the cytosol. Metabolism (Formation/Degradation) of GlntyrLeu, no gene assigned. Closed in the default model.
- 2 H2O + Glutaminyl-Arginyl-Leucine → arginine + glutamate + leucine in the cytosol. Metabolism (Formation/Degradation) of GluArgLeu, no gene assigned. Closed in the default model.
- 2 H2O + Glutaminyl-Asparaginyl-Leucine → asparagine + glutamate + leucine in the cytosol. Metabolism (Formation/Degradation) of GluAsnLeu, no gene assigned. Closed in the default model.
- H2O + Glutamyl-Glutamate → 2 glutamate in the cytosol. Metabolism (Formation/Degradation) of GluGlu, no gene assigned. Closed in the default model.
- 2 H2O + Glutamyl-Isoleucyl-Lysine → glutamate + isoleucine + lysine in the cytosol. Metabolism (Formation/Degradation) of GluIleLys, no gene assigned. Closed in the default model.
- H2O + Glutamyl-Leucine → glutamate + leucine in the cytosol. Metabolism (Formation/Degradation) of GluLeu, no gene assigned. Closed in the default model.
- H2O + Glutamyl-Methionine → glutamate + methionine in the cytosol. Metabolism (Formation/Degradation) of GluMet, no gene assigned. Closed in the default model.
- 2 H2O + Glutamyl-Methioninyl-Histidine → glutamate + histidine + methionine in the cytosol. Metabolism (Formation/Degradation) of GluMetHis, no gene assigned. Closed in the default model.
- H2O + Glutamyl-Threonine → glutamate + threonine in the cytosol. Metabolism (Formation/Degradation) of GluThr, no gene assigned. Closed in the default model.
- 2 H2O + Glutamyl-Threonyl-Lysine → glutamate + lysine + threonine in the cytosol. Metabolism (Formation/Degradation) of GluThrLys, no gene assigned. Closed in the default model.
- 2 H2O + Glutamyl-Tryptophanyl-Alanine → alanine + glutamate + tryptophan in the cytosol. Metabolism (Formation/Degradation) of GluTrpAla, no gene assigned. Closed in the default model.
- 2 H2O + Glycyl-Histidyl-Asparagine → asparagine + glycine + histidine in the cytosol. Metabolism (Formation/Degradation) of GlyHisAsn, no gene assigned. Closed in the default model.
- 2 H2O + Glycyl-Histidyl-Lysine → glycine + histidine + lysine in the cytosol. Metabolism (Formation/Degradation) of GlyHisLys, no gene assigned. Closed in the default model.
- 2 H2O + Glycyl-Lysyl-Cysteine → cysteine + glycine + lysine in the cytosol. Metabolism (Formation/Degradation) of GlyLysCys, no gene assigned. Closed in the default model.
- 2 H2O + Glycyl-Lysyl-Phenylalanine → glycine + lysine + phenylalanine in the cytosol. Metabolism (Formation/Degradation) of GlyLysPhe, no gene assigned. Closed in the default model.
- 2 H2O + Glycyl-Tyrosyl-Lysine → glycine + lysine + tyrosine in the cytosol. Metabolism (Formation/Degradation) of GlytyrLys, no gene assigned. Closed in the default model.
- 2 H2O + Glycyl-Valyl-Histidine → glycine + histidine + valine in the cytosol. Metabolism (Formation/Degradation) of GlyValHis, no gene assigned. Closed in the default model.
- 2 H2O + Histidyl-Arginyl-Cysteine → arginine + cysteine + histidine in the cytosol. Metabolism (Formation/Degradation) of HisArgCys, no gene assigned. Closed in the default model.
- 2 H2O + Histidyl-Arginyl-Serine → arginine + histidine + serine in the cytosol. Metabolism (Formation/Degradation) of HisArgSer, no gene assigned. Closed in the default model.
- H2O + Histidyl-Aspartate → aspartate + histidine in the cytosol. Metabolism (Formation/Degradation) of HisAsp, no gene assigned. Closed in the default model.
- 2 H2O + Histidyl-Cystyl-Cysteine → 2 cysteine + histidine in the cytosol. Metabolism (Formation/Degradation) of HisCysCys, no gene assigned. Closed in the default model.
- 2 H2O + Histidyl-Glutaminyl-Alanine → alanine + glutamine + histidine in the cytosol. Metabolism (Formation/Degradation) of HisGlnAla, no gene assigned. Closed in the default model.
- H2O + Histidyl-Glutamate → glutamate + histidine in the cytosol. Metabolism (Formation/Degradation) of HisGlu, no gene assigned. Closed in the default model.
- 2 H2O + Histidyl-Glutamyl-Glutamine → glutamate + glutamine + histidine in the cytosol. Metabolism (Formation/Degradation) of HisGluGln, no gene assigned. Closed in the default model.
- 2 H2O + Histidyl-Lysyl-Lysine → glycine + histidine + lysine in the cytosol. Metabolism (Formation/Degradation) of HisGlyLys, no gene assigned. Closed in the default model.
- 2 H2O + Histidyl-Histidyl-Lysine → 2 histidine + lysine in the cytosol. Metabolism (Formation/Degradation) of HisHisLys, no gene assigned. Closed in the default model.
- 2 H2O + Histidyl-Lysyl-Alanine → alanine + histidine + lysine in the cytosol. Metabolism (Formation/Degradation) of HisLysAla, no gene assigned. Closed in the default model.
- 2 H2O + Histidyl-Lysyl-Glutamate → glutamate + histidine + lysine in the cytosol. Metabolism (Formation/Degradation) of HisLysGlu, no gene assigned. Closed in the default model.
- 2 H2O + Histidyl-Lysyl-Isoleucine → histidine + isoleucine + lysine in the cytosol. Metabolism (Formation/Degradation) of HisLysIle, no gene assigned. Closed in the default model.
- 2 H2O + Histidyl-Lysyl-Threonine → histidine + lysine + threonine in the cytosol. Metabolism (Formation/Degradation) of HisLysThr, no gene assigned. Closed in the default model.
- 2 H2O + Histidyl-Lysyl-Valine → histidine + lysine + valine in the cytosol. Metabolism (Formation/Degradation) of HisLysVal, no gene assigned. Closed in the default model.
- H2O + Histidyl-Methionine → histidine + methionine in the cytosol. Metabolism (Formation/Degradation) of HisMet, no gene assigned. Closed in the default model.
- 2 H2O + Histidyl-Methionyl-Glutamine → glutamine + histidine + methionine in the cytosol. Metabolism (Formation/Degradation) of HisMetGln, no gene assigned. Closed in the default model.
- 2 H2O + Histidyl-Phenylalanyl-Arginine → arginine + histidine + phenylalanine in the cytosol. Metabolism (Formation/Degradation) of HisPheArg, no gene assigned. Closed in the default model.
- 2 H2O + Histidyl-Prolyl-Lysine → histidine + lysine + proline in the cytosol. Metabolism (Formation/Degradation) of HisProLys, no gene assigned. Closed in the default model.
- 2 H2O + Histidyl-Tryptophanyl-Histidine → 2 histidine + tryptophan in the cytosol. Metabolism (Formation/Degradation) of HisTrpHis, no gene assigned. Closed in the default model.
- 2 H2O + Isoleucyl-Arginyl-Isoleucine → arginine + 2 isoleucine in the cytosol. Metabolism (Formation/Degradation) of IleArgIle, no gene assigned. Closed in the default model.
- 2 H2O + Isoleucyl-Asparaginyl-Histidine → asparagine + histidine + isoleucine in the cytosol. Metabolism (Formation/Degradation) of IleAsnHis, no gene assigned. Closed in the default model.
- H2O + Isolecyl-Aspartate → aspartate + isoleucine in the cytosol. Metabolism (Formation/Degradation) of IleAsp, no gene assigned. Closed in the default model.
- 2 H2O + Isolecyl-Glutaminyl-Glutamate → glutamate + glutamine + isoleucine in the cytosol. Metabolism (Formation/Degradation) of IleGlnGlu, no gene assigned. Closed in the default model.
- 2 H2O + Isolecyl-Glycyl-Arginine → arginine + glycine + isoleucine in the cytosol. Metabolism (Formation/Degradation) of IleGlyArg, no gene assigned. Closed in the default model.
- 2 H2O + Isolecyl-Prolyl-Lysine → isoleucine + lysine + proline in the cytosol. Metabolism (Formation/Degradation) of IleProLys, no gene assigned. Closed in the default model.
- 2 H2O + Isolecyl-Seryl-Arginine → arginine + isoleucine + serine in the cytosol. Metabolism (Formation/Degradation) of IleSerArg, no gene assigned. Closed in the default model.
- 2 H2O + Isolecyl-Tryptophanyl-Tyrosine → isoleucine + tryptophan + tyrosine in the cytosol. Metabolism (Formation/Degradation) of IleTrptyr, no gene assigned. Closed in the default model.
- 2 H2O + Leucyl-Alanyl-Arginine → alanine + arginine + leucine in the cytosol. Metabolism (Formation/Degradation) of LeuAlaArg, no gene assigned. Closed in the default model.
- 2 H2O + Leucyl-Asparaginyl-Aspartate → asparagine + aspartate + leucine in the cytosol. Metabolism (Formation/Degradation) of LeuAsnAsp, no gene assigned. Closed in the default model.
- 2 H2O + Leucyl-Aspartyl-Lysine → aspartate + leucine + lysine in the cytosol. Metabolism (Formation/Degradation) of LeuAspLys, no gene assigned. Closed in the default model.
- 2 H2O + Leucyl-Leucyl-Tryptophan → 2 leucine + tryptophan in the cytosol. Metabolism (Formation/Degradation) of LeuLeuTrp, no gene assigned. Closed in the default model.
- H2O + Leucyl-Proline → leucine + proline in the cytosol. Metabolism (Formation/Degradation) of LeuPro, no gene assigned. Closed in the default model.
- 2 H2O + Leucyl-Prolyl-Arginine → arginine + leucine + proline in the cytosol. Metabolism (Formation/Degradation) of LeuProArg, no gene assigned. Closed in the default model.
- 2 H2O + Leucyl-Seryl-Tryptophan → leucine + serine + tryptophan in the cytosol. Metabolism (Formation/Degradation) of LeuSerTrp, no gene assigned. Closed in the default model.
- H2O + Leucyl-Tryptophan → leucine + tryptophan in the cytosol. Metabolism (Formation/Degradation) of LeuTrp, no gene assigned. Closed in the default model.
- 2 H2O + Leucyl-Tryptophanyl-Arginine → arginine + leucine + tryptophan in the cytosol. Metabolism (Formation/Degradation) of LeuTrpArg, no gene assigned. Closed in the default model.
- 2 H2O + Leucyl-Tyrosyl-Tyrosine → leucine + 2 tyrosine in the cytosol. Metabolism (Formation/Degradation) of Leutyrtyr, no gene assigned. Closed in the default model.
- H2O + Leucyl-Valine → leucine + valine in the cytosol. Metabolism (Formation/Degradation) of LeuVal, no gene assigned. Closed in the default model.
- H+ + 2 H2O + Lysyl-Arginyl-Leucine → arginine + leucine + lysine in the cytosol. Metabolism (Formation/Degradation) of LysArgLeu, no gene assigned. Closed in the default model.

Subsystem: Peptide metabolism